One subsystem of 370_genome (pavan-kumar-s/community_modelling), a genome-scale metabolic model of an organism or community that the file does not name: 3 reactions.

1. ATP:D-fructose 6-phosphotransferase, EC 2.7.1.4
   ATP + D-Fructose => H+ + ADP + D-fructose-6-phosphate  (cytosol)

2. ATP:D-fructose 6-phosphotransferase, EC 2.7.1.4
   ATP + D-Fructose => H+ + ADP + 6-O-phosphonato-beta-D-fructofuranose  (cytosol)

3. ATP:D-fructose 6-phosphotransferase, EC 2.7.1.4
   ATP + FRUCTOSE => H+ + ADP + 6-O-phosphonato-beta-D-fructofuranose  (cytosol)

Subsystem: D-sorbitol degradation I